# Monobactam biosynthesis - Streptococcus iniae ISET0901
KEGG pathway siq00261
Organism: Streptococcus iniae ISET0901 (Prokaryotes > Bacteria > Bacilli > Streptococcus)
Genes are placed on KEGG's reference pathway by orthology. The organism may not use every step.
Class: Metabolism > Biosynthesis of other secondary metabolites

[Reactions]
  Pyruvate + L-Aspartate 4-semialdehyde => (2S,4S)-4-Hydroxy-2,3,4,5-tetrahydrodipicolinate. L-Aspartate 4-semialdehyde + Pyruvate <=> (2S,4S)-4-Hydroxy-2,3,4,5-tetrahydrodipicolinate + H2O (R10147, EC 4.3.3.7). Catalysed by 4-hydroxy-tetrahydrodipicolinate synthase: DQ08_04570.
  (2S,4S)-4-Hydroxy-2,3,4,5-tetrahydrodipicolinate => 2,3,4,5-Tetrahydrodipicolinate. 2,3,4,5-Tetrahydrodipicolinate + NAD+ + H2O <=> (2S,4S)-4-Hydroxy-2,3,4,5-tetrahydrodipicolinate + NADH + H+ (R04198, EC 1.17.1.8). Catalysed by 4-hydroxy-tetrahydrodipicolinate reductase: DQ08_05375.
  (2S,4S)-4-Hydroxy-2,3,4,5-tetrahydrodipicolinate => 2,3,4,5-Tetrahydrodipicolinate. 2,3,4,5-Tetrahydrodipicolinate + NADP+ + H2O <=> (2S,4S)-4-Hydroxy-2,3,4,5-tetrahydrodipicolinate + NADPH + H+ (R04199, EC 1.17.1.8). Catalysed by 4-hydroxy-tetrahydrodipicolinate reductase: DQ08_05375.

[Other genes on the map]
  DQ08_04565: aspartate-semialdehyde dehydrogenase [K00133; EC 1.2.1.11]
